# Cardiolipin Biosynthesis CL(16:0/i-16:0/i-19:0/i-22:0) (SMP0208707)

Organism: Homo sapiens
Category: Metabolite Pathway / Metabolic

## Reactions among these elements
1. Dihydroxyacetone phosphate + NADH => Glycerol 3-phosphate + NAD; catalyst: Glycerol-3-phosphate dehydrogenase [NAD(+)], cytoplasmic (GPD1)

## Proteins
Glycerol-3-phosphate dehydrogenase [NAD(+)], cytoplasmic (GPD1, P21695); 1-Acyl-sn-glycerol-3-phosphate acyltransferase epsilon (AGPAT5, Q9NUQ2); Phosphatidate cytidylyltransferase 2 (CDS2, O95674); CDP-diacylglycerol--glycerol-3-phosphate 3-phosphatidyltransferase, mitochondrial (PGS1, Q32NB8); Phosphatidylglycerophosphatase and protein-tyrosine phosphatase 1 (PTPMT1, Q8WUK0); Cardiolipin synthase (CRLS1, Q9UJA2); Glycerol-3-phosphate acyltransferase

## Genes in the diagram
GPAM

## Metabolites
CDP-DG(i-19:0/i-22:0); Coenzyme A; Cytidine monophosphate; Cytidine triphosphate; Dihydroxyacetone phosphate; Glycerol 3-phosphate; Hydrogen Ion; Isohexadecanoyl-CoA; LysoPA(16:0/0:0); NAD; NADH; PG(16:0/16:0); Phosphate; Pyrophosphate; Water

## Summary
Cardiolipin (CL) is an important component of the inner mitochondrial membrane where it constitutes about 20% of the total lipid composition. It is essential for the optimal function of numerous enzymes that are involved in mitochondrial energy metabolism (Wikipedia). Cardiolipin biosynthesis occurs mainly in the mitochondria, but there also exists an alternative synthesis route for CDP-diacylglycerol that takes place in the endoplasmic reticulum. This second route may supplement this pathway. All membrane-localized enzymes are coloured dark green in the image. First, dihydroxyacetone phosphate (or glycerone phosphate) from glycolysis is used by the cytosolic enzyme glycerol-3-phosphate dehydrogenase [NAD(+)] to synthesize sn-glycerol 3-phosphate. Second, the mitochondrial outer membrane enzyme glycerol-3-phosphate acyltransferase esterifies an acyl-group to the sn-1 position of sn-glycerol 3-phosphate to form 1-acyl-sn-glycerol 3-phosphate (lysophosphatidic acid or LPA). Third, the enzyme 1-acyl-sn-glycerol-3-phosphate acyltransferase converts LPA into phosphatidic acid (PA or 1,2-diacyl-sn-glycerol 3-phosphate) by esterifying an acyl-group to the sn-2 position of the glycerol backbone. PA is then transferred to the inner mitochondrial membrane to continue cardiolipin synthesis. Fourth, magnesium-dependent phosphatidate cytidylyltransferase catalyzes the conversion of PA into CDP-diacylglycerol. Fifth, CDP-diacylglycerol--glycerol-3-phosphate 3-phosphatidyltransferase synthesizes phosphatidylglycerophosphate (PGP). Sixth, phosphatidylglycerophosphatase and protein-tyrosine phosphatase dephosphorylates PGP to form phosphatidylglycerol (PG). Last, cardiolipin synthase catalyzes the synthesis of cardiolipin by transferring a phosphatidyl group from a second CDP-diacylglycerol to PG. It requires a divalent metal cation cofactor.

## References
PMID 16678169, PMID 21173190, PMID 22409430, PMID 16460752, PMID 24549054, PMID 7772607, PMID 14702039, PMID 17974005